# De Novo Triacylglycerol Biosynthesis TG(20:0/22:0/18:1(9Z)) (SMP0152652)

Organism: Bos taurus
Category: Metabolite Pathway / Metabolic
Propagated by homology from SMP0018981

## Summary
A triglyceride (TG, triacylglycerol, TAG, or triacylglyceride) is an ester derived from glycerol and three fatty acids. Triglycerides are the main constituents of body fat in humans and other animals, as well as vegetable fat. They are also present in the blood to enable the bidirectional transference of adipose fat and blood glucose from the liver, and are a major component of human skin oils. (Wikipedia) De novo biosynthesis of triglycerides is also known as the phosphatidic acid pathway, and it is mainly associated with the liver and adipose tissue. All membrane-localized enzymes are coloured dark green in the image. First, dihydroxyacetone phosphate (or glycerone phosphate) from glycolysis is used by the cytosolic enzyme glycerol-3-phosphate dehydrogenase [NAD(+)] to synthesize sn-glycerol 3-phosphate. Second, the mitochondrial outer membrane enzyme glycerol-3-phosphate acyltransferase esterifies an acyl-group to the sn-1 position of sn-glycerol 3-phosphate to form 1-acyl-sn-glycerol 3-phosphate (lysophosphatidic acid or LPA). The next three steps are localized to the endoplasmic reticulum membrane. The enzyme 1-acyl-sn-glycerol-3-phosphate acyltransferase converts LPA into phosphatidic acid (1,2-diacyl-sn-glycerol 3-phosphate) by esterifying an acyl-group to the sn-2 position of the glycerol backbone. Next, magnesium-dependent phosphatidate phosphatase catalyzes the conversion of phosphatidic acid into diacylglycerol. Last, the enzyme diacylglycerol O-acyltransferase synthesizes triacylglycerol from diacylglycerol and a fatty acyl-CoA.

## Reactions among these elements
1. Dihydroxyacetone phosphate + NADH => Glycerol 3-phosphate + NAD; catalyst: Glycerol-3-phosphate dehydrogenase [NAD(+)], cytoplasmic (GPD1)
2. Eicosanoyl-CoA + Glycerol 3-phosphate => Coenzyme A + LysoPA(20:0/0:0); catalyst: Glycerol-3-phosphate acyltransferase (GNPAT)
3. LysoPA(20:0/0:0) + Docosanoyl-CoA => Coenzyme A + PA(20:0/22:0); catalyst: 1-Acyl-sn-glycerol-3-phosphate acyltransferase (AGPAT1)
4. PA(20:0/22:0) + Water => DG(20:0/22:0/0:0) + Phosphate; catalyst: Phosphatidate phosphatase
5. DG(20:0/22:0/0:0) + Oleoyl-CoA => TG(20:0/22:0/18:1(9Z)) + Coenzyme A; catalyst: Diacylglycerol O-acyltransferase

## Proteins
Glycerol-3-phosphate dehydrogenase [NAD(+)], cytoplasmic (GPD1, Q5EA88)

## Metabolites
Coenzyme A; DG(20:0/22:0/0:0); Dihydroxyacetone phosphate; Docosanoyl-CoA; Eicosanoyl-CoA; Glycerol 3-phosphate; Hydrogen Ion; LysoPA(20:0/0:0); NAD; NADH; Oleoyl-CoA; PA(20:0/22:0); Phosphate; TG(20:0/22:0/18:1(9Z)); Water

## References
PMID 16305752, PMID 16276094, PMID 11860120, PMID 19393038, PMID 11827942, PMID 12077321